Butanoate metabolism in Streptococcus dysgalactiae subsp. equisimilis (strain ATCC 12394 / D166B)
Subsystem of Path2Models BMID000000142595, a genome-scale metabolic model of Streptococcus dysgalactiae subsp. equisimilis (strain ATCC 12394 / D166B). It holds 12 reactions and 15 genes.
The model assigns no subsystems; reactions are grouped by the KEGG pathway of their KEGG reaction, so a group may be only a fragment of its pathway. Arrows are two-way because the pipeline did not curate directions.

1. acetyl-CoA:acetoacetyl-CoA C-acetyltransferase (thioester-hydrolysing, carboxymethyl-forming), EC 2.3.3.10, 4.1.3.5
   H(+) + CoA + (3S)-3-hydroxy-3-methylglutaryl-CoA(5-) <-> acetoacetyl-CoA(4-) + H2O + acetyl-CoA(4-)  (intracellular)
   Genes: SDE12394_04515

2. (S)-3-Hydroxybutanoyl-CoA:NAD+ oxidoreductase, EC 1.1.1.157, 1.1.1.211, 1.1.1.35
   H(+) + NADH(2-) + acetoacetyl-CoA(4-) <-> (S)-3-hydroxybutanoyl-CoA(4-) + NAD(+)  (intracellular)
   Genes: SDE12394_08340

3. (S)-3-Hydroxybutanoyl-CoA:NADP+ oxidoreductase, EC 1.1.1.157, 1.1.1.35
   H(+) + acetoacetyl-CoA(4-) + NADPH <-> (S)-3-hydroxybutanoyl-CoA(4-) + NADP(+)  (intracellular)
   Genes: SDE12394_08340

4. Succinate-semialdehyde:NADP+ oxidoreductase, EC 1.2.1.16, 1.2.1.79
   2 H(+) + succinate(2-) + NADPH <-> 4-oxobutanoate + H2O + NADP(+)  (intracellular)
   Genes: SDE12394_06310

5. Succinate-semialdehyde:NAD+ oxidoreductase, EC 1.2.1.16, 1.2.1.24
   2 H(+) + NADH(2-) + succinate(2-) <-> 4-oxobutanoate + H2O + NAD(+)  (intracellular)
   Genes: SDE12394_06310

6. (R)-3-Hydroxybutanoate:NAD+ oxidoreductase, EC 1.1.1.30
   (R)-3-hydroxybutanoate + NAD(+) <-> H(+) + NADH(2-) + acetoacetate  (intracellular)
   Genes: SDE12394_08520

7. butanal:NAD+ oxidoreductase (CoA-acylating), EC 1.2.1.10, 1.2.1.57
   H(+) + NADH(2-) + butanoyl-CoA <-> butanal + CoA + NAD(+)  (intracellular)
   Genes: SDE12394_00225

8. Acetyl-CoA:acetyl-CoA C-acetyltransferase, EC 2.3.1.16, 2.3.1.9
   CoA + acetoacetyl-CoA(4-) <-> 2 acetyl-CoA(4-)  (intracellular)
   Genes: SDE12394_08505

9. Acetyl-CoA:formate C-acetyltransferase, EC 1.97.1.4, 2.3.1.54
   CoA + pyruvate <-> acetyl-CoA(4-) + formate  (intracellular)
   Genes: SDE12394_00710 or SDE12394_09405 or SDE12394_10005 or SDE12394_06520 or SDE12394_06530 or SDE12394_06535 or SDE12394_06540

10. Butanoyl-CoA:acetate CoA-transferase, EC 2.8.3.8
   acetyl-CoA(4-) + butyrate <-> butanoyl-CoA + acetate  (intracellular)
   Genes: SDE12394_08510

11. Butanoate:CoA ligase (AMP-forming), EC 6.2.1.2, 6.2.1.30
   diphosphate(3-) + AMP + butanoyl-CoA <-> CoA + ATP + butyrate  (intracellular)
   Genes: SDE12394_08510

12. pyruvate:ferredoxin 2-oxidoreductase (CoA-acetylating), EC 1.2.7.-, 1.2.7.1
   H(+) + CO(2) + reduced ferredoxin + acetyl-CoA(4-) <-> CoA + oxidized ferredoxin + pyruvate  (intracellular)
   Genes: SDE12394_00710 or SDE12394_06520 or SDE12394_06530 or SDE12394_06535 or SDE12394_06540 or SDE12394_09405 or SDE12394_10005 or SDE12394_09935

Genes: SDE12394_08340, SDE12394_08505, SDE12394_04515, SDE12394_08520, SDE12394_06310, SDE12394_00710, SDE12394_09405, SDE12394_10005, SDE12394_06520, SDE12394_06530, SDE12394_06535, SDE12394_06540, SDE12394_00225, SDE12394_08510, SDE12394_09935